Caenorhabditis_elegans_metabolic_network_model_iCEL1273 (ImNotaGit/MTA): Ether lipid metabolism
Organism: Caenorhabditis elegans
19 reactions and 22 genes.

- 1-Acyl-glycerone 3-phosphate + hydroxy alkyl chain ⇌ R total + Alkyl-glycerone 3-phosphate + H+ in the cytosol. 1-Acyl-glycerone-3-phosphate:long-chain-alcohol O-3-phospho-2-oxopropanyltransferase, encoded by ads-1.
- Alkyl-glycerone 3-phosphate + H+ + NADPH ⇌ 1-Alkyl-sn-glycerol 3-phosphate + NADP+ in the cytosol. 1-acylglycerone phosphate reductase, encoded by TBD.
- R total 6 Coenzyme A + 1-Alkyl-sn-glycerol 3-phosphate → 2-Acyl-1-alkyl-sn-glycero-3-phosphate + CoA in the cytosol. Acyl-CoA:1-alkyl-sn-glycero-3-phosphate 2-O-acyltransferase, encoded by unknown gene.
- 2-Acyl-1-alkyl-sn-glycero-3-phosphate + H2O → 1-alkyl 2-acylglycerol + Phosphate in the cytosol. 1-Alkyl-2-acyl-sn-glycero-3-phosphate phosphohydrolase, encoded by plpp-1.3 [F13E6.5] or plpp-1.1 [F53C3.13] or plpp-1.2 [T28D9.3].
- 1-alkyl 2-acylglycerol + CDPethanolamine ⇌ 1-alkyl 2-acylglycerol 3-phosphoethanolamine + CMP + H+ in the cytosol. CDPethanolamine:1-alkyl-2-acylglycerol ethanolaminephosphotransferase, encoded by cept-1.
- 1-alkyl 2-acylglycerol 3-phosphoethanolamine + H+ + NADPH + O2 ⇌ 1-alkenyl 2-acylglycerol 3-phosphoethanolamine plasmalogen + 2 H2O + NADP+ in the cytosol. alkyl acyl glycerophosphoethanolamine desaturase, encoded by unknown gene.
- 1-alkenyl 2-acylglycerol 3-phosphoethanolamine plasmalogen + CMP + H+ ⇌ 1-Alkenyl-2-acylglycerol + CDPethanolamine in the cytosol. O-1-Alk-1-enyl-2-acyl-sn-glycero-3-phosphoethanolamine + CMP = 1-Alkenyl-2-acylglycerol + CDP-ethanolamine, encoded by cept-1 or ept-1 [F54D7.2].
- 1-alkenyl 2-acylglycerol 3-phosphoethanolamine plasmalogen + H2O → 1-Alkenylglycerophosphoethanolamine + R total 6 + H+ in the cytosol. Plasmenylethanolamine 2-acylhydrolase, encoded by ipla-2 [F47A4.5] or ipla-3 [W07A8.2].
- 1-Alkenylglycerophosphoethanolamine + H2O ⇌ 1-(1-Alkenyl)-sn-glycerol + Ethanolamine phosphate + H+ in the cytosol. Lysoplasmalogen ethanolamine phosphohydrolase, encoded by T03G6.3 or enpp-1 [C27A7.1] or C27A7.3 or F13H10.5.
- 1-alkenyl 2-acylglycerol 3-phosphoethanolamine plasmalogen + H2O ⇌ 2-Acyl-1-(1-alkenyl)-sn-glycero-3-phosphate + Ethanolamine + H+ in the cytosol. O-1-Alk-1-enyl-2-acyl-sn-glycero-3-phosphoethanolamine phosphatidohydrolase, encoded by pld-1 or (F09G2.8 or T05C3.6 or Y51A2D.13).
- 1-alkyl 2-acylglycerol + CDPcholine ⇌ 1-alkyl 2-acylglycerol 3-phosphocholine + CMP + H+ in the cytosol. alkyl acylglycerol phosphocholine transferase, encoded by cept-2.
- 1-alkyl 2-acylglycerol 3-phosphocholine + H2O → 1-Alkyl-2-lyso-sn-glycero-3-phosphocholine + R total 6 + H+ in the cytosol. Plasmanylcholine 2-acylhydrolase, encoded by ipla-2 [F47A4.5] or ipla-3 [W07A8.2].
- Acetyl-CoA + 1-Alkyl-sn-glycerol 3-phosphate → CoA + 2-Acetyl-1-alkyl-sn-glycero-3-phosphate in the cytosol. Acetyl-CoA:1-alkyl-sn-glycero-3-phosphate 2-O-acetyltransferase, encoded by unknown gene.
- 2-Acetyl-1-alkyl-sn-glycero-3-phosphate + H2O → 2-Acetyl-1-alkyl-sn-glycerol + Phosphate in the cytosol. 1-Alkyl-2-acetyl-sn-glycero-3-phosphate phosphohydrolase, encoded by unknown gene.
- CDPcholine + 2-Acetyl-1-alkyl-sn-glycerol ⇌ CMP + Platelet-activating factor + H+ in the cytosol. CDP-choline:1-alkyl-2-acetylglycerol cholinephosphotransferase, encoded by cept-2.
- Platelet-activating factor + H2O → 1-Alkyl-2-lyso-sn-glycero-3-phosphocholine + Acetate + H+ in the cytosol. Platelet-activating factor acetylhydrolase, encoded by ((paf-1 or paf-2) or C27A7.5) or lis-1.
Boundary reactions, cytosol, leaves the system: 2-Acyl-1-(1-alkenyl)-sn-glycero-3-phosphate; 1-Alkenyl-2-acylglycerol; 1-(1-Alkenyl)-sn-glycerol.

Genes: ads-1, TBD, plpp-1.3, plpp-1.1, plpp-1.2, cept-1, cept-2, ept-1, ipla-2, ipla-3, T03G6.3, enpp-1, C27A7.3, F13H10.5, paf-1, paf-2, C27A7.5, lis-1, pld-1, F09G2.8, T05C3.6, Y51A2D.13